CLasA4_M13 (cristalzucsd/Liberibacter): Glutamate Metabolism
Organism: an organism or community that the file does not name
13 reactions and 21 genes.

reaction | equation | compartment | EC | gene rule | PMID
GTHOr: Glutathione oxidoreductase | NADPH + H+ + Oxidized glutathione → NADP+ + 2 Reduced glutathione | cytosol | 1.8.1.7 | (VBICanLib130745_0569) or (VBICanLib130745_1002) or (VBICanLib130745_1004) | -
GTHS: Glutathione synthetase | ATP + Glycine + Gamma-L-Glutamyl-L-cysteine → H+ + ADP + Phosphate + Reduced glutathione | cytosol | 6.3.2.3 | VBICanLib130745_0549 | -
UAMAGS: UDP-N-acetylmuramoyl-L-alanyl-D-glutamate synthetase | ATP + D-Glutamate + UDP-N-acetylmuramoyl-L-alanine → H+ + ADP + Phosphate + UDP-N-acetylmuramoyl-L-alanyl-D-glutamate | cytosol | 6.3.2.9 | (VBICanLib130745_1047) or (VBICanLib130745_1050) or (VBICanLib130745_1052) or (VBICanLib130745_1053) | -
ABTA: 4-aminobutyrate transaminase | 2-Oxoglutarate + 4-Aminobutanoate ⇌ L-Glutamate + Succinic semialdehyde | cytosol | 2.6.1.19 | VBICanLib130745_0345 | -
ASPTA: Aspartate transaminase | 2-Oxoglutarate + L-Aspartate ⇌ L-Glutamate + Oxaloacetate | cytosol | 2.6.1.1 | VBICanLib130745_0646 | -
GLNS: Glutamine synthetase | ATP + L-Glutamate + Ammonium → H+ + ADP + Phosphate + L-Glutamine | cytosol | 6.3.1.2 | ((VBICanLib130745_1063) and (VBICanLib130745_1064) and (VBICanLib130745_0058)) or (VBICanLib130745_0653) | -
GF6PTA: Glutamine-fructose-6-phosphate transaminase | L-Glutamine + D-Fructose 6-phosphate → L-Glutamate + D-Glucosamine 6-phosphate | cytosol | 2.6.1.16 | VBICanLib130745_0879 | -
GLUDy: Glutamate dehydrogenase (NADP) | NADP+ + H2O + L-Glutamate ⇌ NADPH + H+ + 2-Oxoglutarate + Ammonium | cytosol | 1.4.1.13, 1.4.1.3, 1.4.1.4 | - | -
GLUSy: Glutamate synthase (NADPH) | NADPH + H+ + 2-Oxoglutarate + L-Glutamine → NADP+ + 2 L-Glutamate | cytosol | 1.4.1.13 | VBICanLib130745_0178 | -
GLUTRS: Glutamyl-tRNA synthetase | ATP + L-Glutamate + TRNA (Glu) → AMP + Diphosphate + L-Glutamyl-tRNA(Glu) | cytosol | 6.1.1, 6.1.1.17, 6.1.1.24 | VBICanLib130745_1068 | -
GLNTRAT: Glutamyl-tRNA(Gln) amidotransferase | ATP + H2O + L-Glutamine + L-Glutamyl-tRNA(Gln) → H+ + ADP + Phosphate + L-Glutamate + L-Glutaminyl-tRNA(Gln) | cytosol | 6.3.5.7 | VBICanLib130745_0920 and VBICanLib130745_0922 and VBICanLib130745_0921 | -
GLUN: Glutaminase | H2O + L-Glutamine → L-Glutamate + Ammonium | cytosol | 1.4.1.13, 1.4.7.1, 3.5.1.2 | VBICanLib130745_1051 | -
SSALy: Succinate-semialdehyde dehydrogenase (NADP) | NADP+ + H2O + Succinic semialdehyde ⇌ NADPH + 2 H+ + Succinate | cytosol | 1.2.1.16, 1.2.1.79 | - | -

Genes: VBICanLib130745_0345, VBICanLib130745_0646, VBICanLib130745_0879, VBICanLib130745_1063, VBICanLib130745_1064, VBICanLib130745_0058, VBICanLib130745_0653, VBICanLib130745_0920, VBICanLib130745_0922, VBICanLib130745_0921, VBICanLib130745_1051, VBICanLib130745_0178, VBICanLib130745_1068, VBICanLib130745_0569, VBICanLib130745_1002, VBICanLib130745_1004, VBICanLib130745_0549, VBICanLib130745_1047, VBICanLib130745_1050, VBICanLib130745_1052, VBICanLib130745_1053